Polycyclic aromatic hydrocarbon degradation in Bacillus amyloliquefaciens
Subsystem of Bacillus_amyloliquefaciens_strain_ONU_553_SEED_model (emmamglass/reconstructor), a genome-scale metabolic model of Bacillus amyloliquefaciens. It holds 4 reactions and 4 genes.
The model file names no subsystems; reactions are grouped by the subsystem or pathway that their identifiers have in BiGG, VMH, KEGG or MetaCyc, so a group may be only a fragment of its pathway.

1. rxn03921, EC 1.2.1.-
   H2O + NAD + 1-Hydroxy-2-naphthaldehyde <=> NADH + 2 H+ + 1-Hydroxy-2-naphthoate  (cytosol_0)
   Genes: fig|1390.556.peg.1743

2. 1 hydroxy 2 naphthoate NADH oxygen oxidoreductase 2 hydroxylating decarboxylating, EC 1.14.13.1, 1.14.13.135
   NADH + O2 + 2 H+ + 1-Hydroxy-2-naphthoate => H2O + NAD + CO2 + 1,2-Naphthalenediol  (cytosol_0)
   Genes: fig|1390.556.peg.775

3. benzene 1 4 dicarboxylate NADH oxygen oxidoreductase 1 2 hydroxylating, EC 1.14.12.15
   NADH + O2 + H+ + Terephthalate <=> NAD + Terephthalate-1,2-cis-dihydrodiol  (cytosol_0)
   Genes: fig|1390.556.peg.2796 or fig|1390.556.peg.2924

4. 2 formylbenzoate NAD plus oxidoreductase, EC 1.2.1.78
   H2O + NAD + o-Formylbenzoic acid <=> NADH + 2 H+ + Phthalate  (cytosol_0)
   Genes: fig|1390.556.peg.1743

Genes: fig|1390.556.peg.775, fig|1390.556.peg.1743, fig|1390.556.peg.2796, fig|1390.556.peg.2924